AGORA2 Paenibacillus sp HW567: Purine catabolism
Organism: Paenibacillus sp HW567
11 reactions and 17 genes.
Reactions are grouped by the subsystem they have in other AGORA2 strains.

1. 5aizc decarboxylase, EC 4.1.1.21
   5-amino-1-(5-phospho-D-ribosyl)imidazole-4-carboxylate + H+ -> 5-amino-1-(5-phospho-D-ribosyl)imidazole + CO2  (cytoplasm)
   Genes: (B212_RS0123735 and B212_RS0123730) or B212_RS0123730 or B212_RS0123735

2. adenosine hydrolase, EC 3.2.2.8
   Adenosine + H2O -> Adenine + D-ribose  (cytoplasm)
   Genes: B212_RS0118445 or B212_RS0101500 or B212_RS0115930

3. Purine-Nucleoside Phosphorylase (Deoxyadenosine), EC 2.4.2.1
   2-deoxyadenosine + phosphate <-> 2-Deoxy-D-ribose 1-phosphate + Adenine  (cytoplasm)
   Genes: B212_RS0106645 or B212_RS0104160 or B212_RS0106650

4. Purine-Nucleoside Phosphorylase (Deoxyguanosine), EC 2.4.2.1, 2.4.2.4
   Deoxyguanosine + phosphate <-> 2-Deoxy-D-ribose 1-phosphate + Guanine  (cytoplasm)
   Genes: B212_RS0106650 or B212_RS0104160 or B212_RS0106645

5. Purine-Nucleoside Phosphorylase (Deoxyinosine), EC 2.4.2.1, 2.4.2.4
   Deoxyinosine + phosphate <-> 2-Deoxy-D-ribose 1-phosphate + Hypoxanthine  (cytoplasm)
   Genes: B212_RS0106645 or B212_RS0104160 or B212_RS0106650

6. Purine-Nucleoside Phosphorylase (Inosine), EC 2.4.2.1, 2.4.2.15
   Inosine + phosphate <-> Hypoxanthine + alpha-D-Ribose 1-phosphate  (cytoplasm)
   Genes: B212_RS0106645 or B212_RS0106650 or B212_RS0104160

7. Purine-Nucleoside Phosphorylase (Guanosine), EC 2.4.2.1, 2.4.2.15
   Guanosine + phosphate <-> Guanine + alpha-D-Ribose 1-phosphate  (cytoplasm)
   Genes: B212_RS0106650 or B212_RS0104160 or B212_RS0106645

8. Guanine Deaminase, EC 3.5.4.3
   Guanine + H2O + H+ -> Ammonium + Xanthine  (cytoplasm)
   Genes: B212_RS0110105

9. xanthine phosphoribosyltransferase, EC 2.4.2.22, 2.4.2.8
   5-Phospho-alpha-D-ribose 1-diphosphate + Xanthine -> Diphosphate + Xanthosine 5-phosphate  (cytoplasm)
   Genes: B212_RS0127335 or B212_RS0103345 or B212_RS0115365 or B212_RS0128630 or B212_RS0124530

10. allantoinase, EC 3.5.2.5
   Allantoin + H2O -> allantoate + H+  (cytoplasm)
   Genes: B212_RS0101360 or B212_RS0119805

11. 5-Nucleotidase (IMP), EC 3.1.3.5, 3.1.3.99
   H2O + IMP -> Inosine + phosphate  (cytoplasm)
   Genes: B212_RS0123995